Cardiolipin Biosynthesis CL(12:0/i-13:0/i-13:0/a-25:0) (SMP0267758)

Organism: Mus musculus
Category: Metabolite Pathway / Metabolic

Description:
Cardiolipin (CL) is an important component of the inner mitochondrial membrane where it constitutes about 20% of the total lipid composition. It is essential for the optimal function of numerous enzymes that are involved in mitochondrial energy metabolism (Wikipedia). Cardiolipin biosynthesis occurs mainly in the mitochondria, but there also exists an alternative synthesis route for CDP-diacylglycerol that takes place in the endoplasmic reticulum. This second route may supplement this pathway. All membrane-localized enzymes are coloured dark green in the image. First, dihydroxyacetone phosphate (or glycerone phosphate) from glycolysis is used by the cytosolic enzyme glycerol-3-phosphate dehydrogenase [NAD(+)] to synthesize sn-glycerol 3-phosphate. Second, the mitochondrial outer membrane enzyme glycerol-3-phosphate acyltransferase esterifies an acyl-group to the sn-1 position of sn-glycerol 3-phosphate to form 1-acyl-sn-glycerol 3-phosphate (lysophosphatidic acid or LPA). Third, the enzyme 1-acyl-sn-glycerol-3-phosphate acyltransferase converts LPA into phosphatidic acid (PA or 1,2-diacyl-sn-glycerol 3-phosphate) by esterifying an acyl-group to the sn-2 position of the glycerol backbone. PA is then transferred to the inner mitochondrial membrane to continue cardiolipin synthesis. Fourth, magnesium-dependent phosphatidate cytidylyltransferase catalyzes the conversion of PA into CDP-diacylglycerol. Fifth, CDP-diacylglycerol--glycerol-3-phosphate 3-phosphatidyltransferase synthesizes phosphatidylglycerophosphate (PGP). Sixth, phosphatidylglycerophosphatase and protein-tyrosine phosphatase dephosphorylates PGP to form phosphatidylglycerol (PG). Last, cardiolipin synthase catalyzes the synthesis of cardiolipin by transferring a phosphatidyl group from a second CDP-diacylglycerol to PG. It requires a divalent metal cation cofactor.

References:
PMID 3027100, PMID 3755721, PMID 3015943, PMID 1721057, PMID 16682971, PMID 16141072